One subsystem of Lreu_LR13 (Lactobacillus_reuteri_MM41A_GEM), a genome-scale metabolic model of Limosilactobacillus reuteri: 25 reactions and 26 genes.
The model file names no subsystems; reactions are grouped by the subsystem or pathway that their identifiers have in BiGG, VMH, KEGG or MetaCyc, so a group may be only a fragment of its pathway.

1. Acetyl-CoA C-acetyltransferase, EC 2.3.1.9
   2 Acetyl-CoA <-> Acetoacetyl-CoA + Coenzyme A  (cytosol)
   Genes: b2342_missing or DKZ24_06340 or b3845_missing

2. 3-hydroxyacyl-CoA dehydrogenase (acetoacetyl-CoA), EC 1.1.1.35
   Acetoacetyl-CoA + H+ + Nicotinamide adenine dinucleotide - reduced <-> (S)-3-Hydroxybutanoyl-CoA + Nicotinamide adenine dinucleotide  (cytosol)
   Genes: DKZ24_10105 or b2341_missing

3. 3-hydroxyacyl-CoA dehydratase (3-hydroxybutanoyl-CoA), EC 4.2.1.150, 4.2.1.17, 4.2.1.55
   (S)-3-Hydroxybutanoyl-CoA <-> Crotonoyl-CoA + H2O  (cytosol)
   Genes: b2341_missing or DKZ24_10105

4. Acetyl-CoA carboxylase, EC 6.4.1.2
   Acetyl-CoA + ATP + Bicarbonate -> ADP + H+ + Malonyl CoA + Phosphate  (cytosol)
   Genes: (((DKZ24_10295 and LLMG_RS08940_missing and DKZ24_10300 and DKZ24_10290 and (DKZ24_06975 or LLMG_RS10805_missing)) or (DKZ24_10290 and DKZ24_10295 and b3255_missing and DKZ24_10300)) or ((lp_0592_missing and (lp_0362_missing or lp_0589_missing) and lp_0590_missing and lp_0591_missing and (DKZ24_06975 or lp_0854_missing)) or (DKZ24_10300 and (lp_1676_missing or lp_0362_missing) and DKZ24_10290 and DKZ24_10295 and (DKZ24_06975 or lp_0854_missing)))) or (DKZ24_06975 and DKZ24_10280 and DKZ24_10300 and DKZ24_10295 and DKZ24_10290)

5. Malonyl-CoA:[acyl-carrier-protein] S-malonyltransferase, EC 2.3.1.-, 2.3.1.0, 2.3.1.39, 2.3.1.85, 2.3.1.86
   Acyl carrier protein + Malonyl CoA <-> Coenzyme A + Malonyl acyl carrier protein  (cytosol)
   Genes: DKZ24_10265

6. Beta-ketoacyl-ACP synthase, EC 2.3.1.-, 2.3.1.179, 2.3.1.180, 2.3.1.41, 2.3.1.85, 2.3.1.86
   Acetyl-ACP + H+ + Malonyl acyl carrier protein -> Acyl carrier protein + Acetoacetyl acyl carrier protein + CO2  (cytosol)
   Genes: b2323_missing or DKZ24_10275

7. Acetyl-CoA ACP transacylase, EC 2.3.1.-, 2.3.1.179, 2.3.1.180, 2.3.1.38, 2.3.1.41, 2.3.1.85, 2.3.1.86
   Acyl carrier protein + Acetyl-CoA <-> Acetyl-ACP + Coenzyme A  (cytosol)
   Genes: b1094_missing and DKZ24_10255

8. Beta-ketoacyl-ACP synthase (2), EC 2.3.1.180
   Acetyl-CoA + H+ + Malonyl acyl carrier protein -> Acetoacetyl acyl carrier protein + CO2 + Coenzyme A  (cytosol)
   Genes: lp_0588_missing or DKZ24_10255

9. 3-cis-2-trans-enoyl-CoA isomerase, EC 5.3.3.8
   Tetradecenoyl-CoA (n-C14:1CoA) <-> Trans-Tetradec-2-enoyl-CoA  (cytosol)
   Genes: DKZ24_10105

10. 3-hydroxyacyl-CoA dehydratase (3-hydroxytetradecanoyl-CoA), EC 4.2.1.17, 4.2.1.74
   (S)-3-Hydroxytetradecanoyl-CoA <-> H2O + Trans-Tetradec-2-enoyl-CoA  (cytosol)
   Genes: b2341_missing or DKZ24_10105

11. 3-cis-2-trans-enoyl-CoA isomerase, EC 5.3.3.8
   Hexadecenoyl-CoA (n-C16:1CoA) <-> Trans-Hexadec-2-enoyl-CoA  (cytosol)
   Genes: DKZ24_10105

12. 3-hydroxyacyl-CoA dehydratase (3-hydroxyhexadecanoyl-CoA), EC 4.2.1.17, 4.2.1.74
   (S)-3-Hydroxyhexadecanoyl-CoA <-> H2O + Trans-Hexadec-2-enoyl-CoA  (cytosol)
   Genes: b2341_missing or DKZ24_10105

13. 3-cis-2-trans-enoyl-CoA isomerase, EC 5.3.3.8
   Octadecenoyl-CoA (n-C18:1CoA) <-> Trans-Octadec-2-enoyl-CoA  (cytosol)
   Genes: DKZ24_10105

14. 3-hydroxyacyl-CoA dehydratase (3-hydroxyoctadecanoyl-CoA), EC 4.2.1.134, 4.2.1.17
   (S)-3-Hydroxyoctadecanoyl-CoA <-> H2O + Trans-Octadec-2-enoyl-CoA  (cytosol)
   Genes: b2341_missing or DKZ24_10105

15. 3-hydroxyacyl-CoA dehydrogenase (3-oxohexanoyl-CoA), EC 1.1.1.211, 1.1.1.35
   3-Oxohexanoyl-CoA + H+ + Nicotinamide adenine dinucleotide - reduced <-> (S)-3-Hydroxyhexanoyl-CoA + Nicotinamide adenine dinucleotide  (cytosol)
   Genes: DKZ24_10105 or b2341_missing

16. 3-hydroxyacyl-CoA dehydratase (3-hydroxyhexanoyl-CoA), EC 4.2.1.17, 4.2.1.74
   (S)-3-Hydroxyhexanoyl-CoA <-> H2O + Trans-Hex-2-enoyl-CoA  (cytosol)
   Genes: b2341_missing or DKZ24_10105

17. 3-hydroxyacyl-CoA dehydrogenase (3-oxooctanoyl-CoA), EC 1.1.1.211, 1.1.1.35
   3-Oxooctanoyl-CoA + H+ + Nicotinamide adenine dinucleotide - reduced <-> (S)-3-Hydroxyoctanoyl-CoA + Nicotinamide adenine dinucleotide  (cytosol)
   Genes: DKZ24_10105 or b2341_missing

18. 3-hydroxyacyl-CoA dehydratase (3-hydroxyoctanoyl-CoA), EC 4.2.1.17, 4.2.1.74
   (S)-3-Hydroxyoctanoyl-CoA <-> H2O + Trans-Oct-2-enoyl-CoA  (cytosol)
   Genes: b2341_missing or DKZ24_10105

19. 3-hydroxyacyl-CoA dehydrogenase (3-oxodecanoyl-CoA), EC 1.1.1.211, 1.1.1.35
   3-Oxodecanoyl-CoA + H+ + Nicotinamide adenine dinucleotide - reduced <-> (S)-3-Hydroxydecanoyl-CoA + Nicotinamide adenine dinucleotide  (cytosol)
   Genes: DKZ24_10105 or b2341_missing

20. 3-hydroxyacyl-CoA dehydratase (3-hydroxydecanoyl-CoA), EC 4.2.1.17, 4.2.1.74
   (S)-3-Hydroxydecanoyl-CoA <-> Trans-Dec-2-enoyl-CoA + H2O  (cytosol)
   Genes: b2341_missing or DKZ24_10105

21. 3-hydroxyacyl-CoA dehydrogenase (3-oxododecanoyl-CoA), EC 1.1.1.211, 1.1.1.35
   3-Oxododecanoyl-CoA + H+ + Nicotinamide adenine dinucleotide - reduced <-> (S)-3-Hydroxydodecanoyl-CoA + Nicotinamide adenine dinucleotide  (cytosol)
   Genes: DKZ24_10105 or b2341_missing

22. 3-hydroxyacyl-CoA dehydratase (3-hydroxydodecanoyl-CoA), EC 4.2.1.17, 4.2.1.74
   (S)-3-Hydroxydodecanoyl-CoA <-> Trans-Dodec-2-enoyl-CoA + H2O  (cytosol)
   Genes: b2341_missing or DKZ24_10105

23. 3-hydroxyacyl-CoA dehydrogenase (3-oxotetradecanoyl-CoA), EC 1.1.1.211, 1.1.1.35
   3-Oxotetradecanoyl-CoA + H+ + Nicotinamide adenine dinucleotide - reduced <-> (S)-3-Hydroxytetradecanoyl-CoA + Nicotinamide adenine dinucleotide  (cytosol)
   Genes: DKZ24_10105 or b2341_missing

24. 3-hydroxyacyl-CoA dehydrogenase (3-oxohexadecanoyl-CoA), EC 1.1.1.211, 1.1.1.35
   3-Oxohexadecanoyl-CoA + H+ + Nicotinamide adenine dinucleotide - reduced <-> (S)-3-Hydroxyhexadecanoyl-CoA + Nicotinamide adenine dinucleotide  (cytosol)
   Genes: b2341_missing or DKZ24_10105

25. 3-hydroxyacyl-CoA dehydrogenase (3-oxooctadecanoyl-CoA), peroxisomal, EC 1.1.1.35
   3-Oxooctadecanoyl-CoA + H+ + Nicotinamide adenine dinucleotide - reduced <-> (S)-3-Hydroxyoctadecanoyl-CoA + Nicotinamide adenine dinucleotide  (cytosol)
   Genes: DKZ24_10105 or b2341_missing

Genes: b2342_missing, DKZ24_06340, b3845_missing, DKZ24_10295, LLMG_RS08940_missing, DKZ24_10300, DKZ24_10290, DKZ24_06975, LLMG_RS10805_missing, b3255_missing, lp_0592_missing, lp_0362_missing, lp_0589_missing, lp_0590_missing, lp_0591_missing, lp_0854_missing, lp_1676_missing, DKZ24_10280, b1094_missing, DKZ24_10255, DKZ24_10105, b2341_missing, b2323_missing, DKZ24_10275, lp_0588_missing, DKZ24_10265

Subsystem: Membrane Lipid Metabolism